One subsystem of 1395589.3 (emmamglass/PATHGENN), a genome-scale metabolic model of Leptospira interrogans serovar Linhai str. 56609: 10 reactions and 14 genes.
The model file names no subsystems; reactions are grouped by the subsystem or pathway that their identifiers have in BiGG, VMH, KEGG or MetaCyc, so a group may be only a fragment of its pathway.
Gene identifiers with a prefix, such as lil:LA_3822, appear to be sequence matches in KEGG and can belong to other species.

reaction | equation | compartment | EC | gene rule | PMID
5-phosphoribose pyrophosphorylase | ribose-5-phosphate + ATP <=> AMP + H+ + PRPP | cytosol | 2.7.6.1 | lil:LA_3822 | -
D-glucose:ubiquinone oxidoreductase | Q + ALPHA-D-GLUCOSE <=> Gluconolactone + QH2 | cytosol | 1.1.5.2 | rba:RB10127 or lby:Lbys_1799 | -
Phosphoglucomutase | Ribose 1-phosphate <=> alpha-D-Ribose 5-phosphate | cytosol | 5.4.2.2, 5.4.2.7 | lis:LIL_11890 or salx:SALLE_v1c03860 | -
Transketolase | D-Xylulose5-phosphate + alpha-D-Ribose 5-phosphate <=> Sedoheptulose7-phosphate + Glyceraldehyde3-phosphate | cytosol | 2.2.1.1 | lil:LA_3219 or lil:LA_2632 or lic:LIC_12194 or lis:LIL_12318 | -
D-Fructose 6-phosphate:D-glyceraldehyde-3-phosphate glycolaldehyde transferase | D-Xylulose5-phosphate + D-Erythrose4-phosphate <=> 6-O-phosphonato-beta-D-fructofuranose + Glyceraldehyde3-phosphate | cytosol | 2.2.1.1 | lil:LA_3219 or lil:LA_2632 or lic:LIC_12194 or lis:LIL_12318 | -
Transaldolase | Glyceraldehyde3-phosphate + Sedoheptulose7-phosphate <=> D-fructose-6-phosphate + D-Erythrose4-phosphate | cytosol | 2.2.1.2 | lil:LA_2286 | -
6-Phosphogluconolactonase | 6-phospho-D-glucono-1-5-lactone + H2O <=> 6-Phospho-D-gluconate + H+ | cytosol | 3.1.1.31 | mbah:HYN46_07285 | -
5-phosphoribose isomerase | ribose-5-phosphate <=> D-Ribulose5-phosphate | cytosol | 5.3.1.6 | lil:LA_0369 | -
Erythrose-4-Phosphate Epimerase | D-Ribulose5-phosphate <=> D-Xylulose5-phosphate | cytosol | 5.1.3.1 | lis:LIL_11674 | -
ATP:(R)-glycerate 2-phosphotransferase | ATP + Glycerate <=> ADP + H+ + 2-Phospho-D-glycerate | cytosol | 2.7.1.-, 2.7.1.165, 2.7.1.31 | lis:LIL_11566 | -

Genes: lil:LA_3822, lil:LA_3219, lil:LA_2632, lic:LIC_12194, lis:LIL_12318, rba:RB10127, lby:Lbys_1799, lis:LIL_11890, salx:SALLE_v1c03860, mbah:HYN46_07285, lil:LA_0369, lil:LA_2286, lis:LIL_11566, lis:LIL_11674

Subsystem: Pentose phosphate pathway